173.210 (emmamglass/PATHGENN): Vitamin B6 metabolism
Organism: Leptospira interrogans
11 reactions and 8 genes.
The model file names no subsystems; reactions are grouped by the subsystem or pathway that their identifiers have in BiGG, VMH, KEGG or MetaCyc, so a group may be only a fragment of its pathway.
Identifiers like lil:LA_1166 are KEGG genes, often of other species, which seem to stand in for this genome's matching genes.

1. 1.4.3.5 (Plastidal)
   H2O + O2 + Pyridoxamine phosphate -> NH3 + Pyridoxal phosphate + H2O2  (cytosol)
   Genes: lil:LA_1166

2. Pyridoxine:oxygen oxidoreductase (deaminating), EC 1.1.3.12, 1.4.3.5
   Pyridoxol + O2 -> Pyridoxal + H2O2  (cytosol)
   Genes: lil:LA_1166

3. PYRIDOXINE-4-DEHYDROGENASE-RXN, EC 1.1.1.65
   NADP + Pyridoxol <-> NADPH + H+ + Pyridoxal  (cytosol)
   Genes: samy:DB32_004143

4. Pyridoxamine:oxygen oxidoreductase (deaminating), EC 1.4.3.5
   PM + H2O + O2 -> NH3 + H2O2 + Pyridoxal  (cytosol)
   Genes: lil:LA_1166

5. 4-phospho-D-erythronate:NAD+ 2-oxidoreductase, EC 1.1.1.290
   4-Phosphoerythronate + NAD <-> 2-Oxo-3-hydroxy-4-phosphobutanoate + NADH + H+  (cytosol)
   Genes: lkm:EFP84_14305

6. O-Phospho-4-hydroxy-L-threonine:2-oxoglutarate aminotransferase, EC 2.6.1.52
   4-(Phosphonooxy)-threonine + 2-Oxoglutarate <-> L-Glutamate + 2-Oxo-3-hydroxy-4-phosphobutanoate  (cytosol)
   Genes: lil:LA_0366

7. O-Phospho-4-hydroxy-L-threonine phospho-lyase (adding water), EC 4.2.3.1
   4-(Phosphonooxy)-threonine + H2O -> 4-Hydroxy-L-threonine + Phosphate  (cytosol)
   Genes: lil:LA_3747 or camp:CFT03427_1061

8. NAD-dependent threonine 4-phosphate dehydrogenase, EC 1.1.1.262
   NAD + 4-(Phosphonooxy)-threonine <-> 2-Amino-3-oxo-4-phosphonooxybutyrate + NADH + H+  (cytosol)
   Genes: lis:LIL_12910

9. rxn05116
   H+ + 2-Amino-3-oxo-4-phosphonooxybutyrate -> CO2 + 3-Amino-2-oxopropyl phosphate  (cytosol)
   Genes: lis:LIL_12910

10. pyridoxine 5'-phosphate synthase, EC 2.6.99.2
   3-Amino-2-oxopropyl phosphate + 1-deoxy-D-xylulose5-phosphate -> 2 H2O + Phosphate + H+ + Pyridoxine phosphate  (cytosol)
   Genes: lis:LIL_12376

11. 1.4.3.5 (Plastidal)
   Pyridoxine phosphate + O2 -> Pyridoxal phosphate + H2O2  (cytosol)
   Genes: lil:LA_1166